Metabolic pathways - Methylococcus sp. EFPC2 (part 2 of 4)
KEGG pathway meef01100
Organism: Methylococcus sp. EFPC2 (Prokaryotes > Bacteria > other Gammaproteobacteria > Methylococcus)
Genes are placed on KEGG's reference pathway by orthology. The organism may not use every step.
Only part of this genome's gene assignments is listed here.

## Biotin biosynthesis, pimeloyl-ACP/CoA => biotin (module M00123, complete in this genome)
Step 5: Dethiobiotin <=> Biotin. Dethiobiotin + Sulfur donor + 2 S-Adenosyl-L-methionine + 2 e- + 2 H+ <=> Biotin + 2 L-Methionine + 2 5'-Deoxyadenosine (R01078, EC 2.8.1.6). Catalysed by biotin synthase: bioB (JWZ97_08325).

## Pyrimidine deoxyribonucleotide biosynthesis, UDP => dTTP (module M00938, complete in this genome)
Step 1: UDP <=> dUDP. Reaction R02018.
Step 2: dUDP <=> dUTP. ATP + dUDP <=> ADP + dUTP (R02331, EC 2.7.4.6). Catalysed by nucleoside-diphosphate kinase: ndk.
Step 3: dUTP <=> dUMP. dUTP + H2O <=> dUMP + Diphosphate (R02100, EC 3.6.1.23). Catalysed by dUTP diphosphatase: dut (JWZ97_15310).
Step 4: dUMP <=> dTMP. dUMP + 5,10-Methylenetetrahydrofolate <=> Dihydrofolate + dTMP (R02101, EC 2.1.1.45). Catalysed by thymidylate synthase: JWZ97_13445.
Step 5: dTMP <=> dTDP. ATP + dTMP <=> ADP + dTDP (R02094, EC 2.7.4.9). Catalysed by dTMP kinase: JWZ97_00660.
Step 6: dTDP <=> dTTP. ATP + dTDP <=> ADP + dTTP (R02093, EC 2.7.4.6). Catalysed by nucleoside-diphosphate kinase: ndk.

## Ornithine biosynthesis, glutamate => ornithine (module M00028, complete in this genome)
Step 1: L-Glutamate <=> N-Acetyl-L-glutamate. Acetyl-CoA + L-Glutamate <=> CoA + N-Acetyl-L-glutamate (R00259, EC 2.3.1.1). Catalysed by glutamate N-acetyltransferase / amino-acid N-acetyltransferase: argJ (JWZ97_11770); amino-acid N-acetyltransferase: argA (JWZ97_03865).
Step 2: N-Acetyl-L-glutamate <=> N-Acetyl-L-glutamate 5-phosphate. ATP + N-Acetyl-L-glutamate <=> ADP + N-Acetyl-L-glutamate 5-phosphate (R02649, EC 2.7.2.8). Catalysed by acetylglutamate kinase: argB (JWZ97_15320).
Step 3: N-Acetyl-L-glutamate 5-phosphate <=> N-Acetyl-L-glutamate 5-semialdehyde. Reaction R03443.
Step 4: N-Acetyl-L-glutamate 5-semialdehyde <=> N-Acetylornithine. Reaction R02283.
Step 5: N-Acetylornithine <=> L-Ornithine. N-Acetylornithine + H2O <=> Acetate + L-Ornithine (R00669, EC 3.5.1.16). Catalysed by acetylornithine deacetylase: argE (JWZ97_17885). Alternatively: N-Acetylornithine + L-Glutamate <=> L-Ornithine + N-Acetyl-L-glutamate (R02282, EC 2.3.1.35). Catalysed by glutamate N-acetyltransferase / amino-acid N-acetyltransferase: argJ.

## Citrate cycle, first carbon oxidation, oxaloacetate => 2-oxoglutarate (module M00010, complete in this genome)
Step 1: Oxaloacetate + Acetyl-CoA <=> Citrate. Citrate + CoA <=> Acetyl-CoA + H2O + Oxaloacetate (R00351, EC 2.3.3.1). Catalysed by citrate synthase: JWZ97_07185.
Step 2: Citrate <=> Isocitrate. Citrate <=> cis-Aconitate + H2O (R01325, EC 4.2.1.3). Catalysed by aconitate hydratase 2 / 2-methylisocitrate dehydratase: acnB (JWZ97_01820). Then: Isocitrate <=> cis-Aconitate + H2O (R01900, EC 4.2.1.3). Catalysed by aconitate hydratase 2 / 2-methylisocitrate dehydratase: acnB. Alternatively: Citrate <=> Isocitrate (R01324, EC 4.2.1.3). Catalysed by aconitate hydratase 2 / 2-methylisocitrate dehydratase: acnB.
Step 3: Isocitrate <=> 2-Oxoglutarate. Reaction R01899 then R00268 or R00267 or R00709.

## Pentose phosphate pathway, non-oxidative phase, fructose-6P => ribose-5P (module M00007, complete in this genome)
Step 1: D-Fructose 6-phosphate + D-Glyceraldehyde 3-phosphate <=> D-Erythrose 4-phosphate + D-Xylulose 5-phosphate (R01067, EC 2.2.1.1). Catalysed by transketolase: tkt (JWZ97_15635).
Step 2: D-Erythrose 4-phosphate + D-Fructose 6-phosphate <=> Sedoheptulose 7-phosphate + D-Glyceraldehyde 3-phosphate. Reaction R08575.
Step 3: Sedoheptulose 7-phosphate + D-Glyceraldehyde 3-phosphate <=> D-Ribose 5-phosphate + D-Xylulose 5-phosphate (R01641, EC 2.2.1.1). Catalysed by transketolase: tkt.
Step 4: D-Xylulose 5-phosphate <=> D-Ribulose 5-phosphate. D-Ribulose 5-phosphate <=> D-Xylulose 5-phosphate (R01529, EC 5.1.3.1). Catalysed by ribulose-phosphate 3-epimerase: rpe (JWZ97_14310).
Step 5: D-Ribulose 5-phosphate <=> D-Ribose 5-phosphate. D-Ribose 5-phosphate <=> D-Ribulose 5-phosphate (R01056, EC 5.3.1.6). Catalysed by ribose 5-phosphate isomerase A: rpiA (JWZ97_15710); ribose 5-phosphate isomerase B: rpiB (JWZ97_13705).

## Glycine cleavage system (module M00621, complete in this genome)
Step 1: Glycine + Lipoylprotein <=> [Protein]-S8-aminomethyldihydrolipoyllysine + CO2 (R03425, EC 1.4.4.2). Catalysed by glycine cleavage system P protein (glycine dehydrogenase): gcvP (JWZ97_03540).
Step 2: [Protein]-S8-aminomethyldihydrolipoyllysine + Tetrahydrofolate <=> Dihydrolipoylprotein + 5,10-Methylenetetrahydrofolate + Ammonia (R04125, EC 2.1.2.10). Catalysed by glycine cleavage system T protein (aminomethyltransferase): gcvT (JWZ97_03545).
Step 3: Dihydrolipoylprotein <=> Lipoylprotein. Dihydrolipoylprotein + NAD+ <=> Lipoylprotein + NADH + H+ (R03815, EC 1.8.1.4). Catalysed by dihydrolipoyl dehydrogenase: lpdA (JWZ97_16985).
Step 4: From the substrate of step 2: Glycine + Tetrahydrofolate <=> Ammonia + 5,10-Methylenetetrahydrofolate. Glycine + Tetrahydrofolate + NAD+ <=> 5,10-Methylenetetrahydrofolate + Ammonia + CO2 + NADH + H+ (R01221, EC 1.4.1.27). Catalysed by glycine cleavage system P protein (glycine dehydrogenase): gcvP; dihydrolipoyl dehydrogenase: lpdA; glycine cleavage system T protein (aminomethyltransferase): gcvT; glycine cleavage system H protein: gcvH (JWZ97_13400).

## Pyruvate oxidation, pyruvate => acetyl-CoA (module M00307, complete in this genome)
Step 1: Pyruvate + Thiamin diphosphate => 2-(alpha-Hydroxyethyl)thiamine diphosphate. Pyruvate + Thiamin diphosphate <=> 2-(alpha-Hydroxyethyl)thiamine diphosphate + CO2 (R00014, EC 1.2.4.1). Catalysed by pyruvate dehydrogenase E1 component: aceE (JWZ97_07825).
Step 2: 2-(alpha-Hydroxyethyl)thiamine diphosphate + Enzyme N6-(lipoyl)lysine <=> [Dihydrolipoyllysine-residue acetyltransferase] S-acetyldihydrolipoyllysine + Thiamin diphosphate (R03270, EC 1.2.4.1). Catalysed by pyruvate dehydrogenase E1 component: aceE.
Step 3: [Dihydrolipoyllysine-residue acetyltransferase] S-acetyldihydrolipoyllysine => Acetyl-CoA + Enzyme N6-(dihydrolipoyl)lysine. Acetyl-CoA + Enzyme N6-(dihydrolipoyl)lysine <=> CoA + [Dihydrolipoyllysine-residue acetyltransferase] S-acetyldihydrolipoyllysine (R02569, EC 2.3.1.12). Catalysed by pyruvate dehydrogenase E2 component (dihydrolipoyllysine-residue acetyltransferase): aceF (JWZ97_07820).
- Alternative to steps 1-3: Pyruvate <=> Acetyl-CoA. Pyruvate + CoA + NAD+ <=> Acetyl-CoA + CO2 + NADH + H+ (R00209, EC 1.2.1.104). Catalysed by pyruvate dehydrogenase E1 component: aceE; dihydrolipoyl dehydrogenase: lpdA; pyruvate dehydrogenase E2 component (dihydrolipoyllysine-residue acetyltransferase): aceF. Alternatively: 2 Reduced ferredoxin + Acetyl-CoA + CO2 + 2 H+ <=> 2 Oxidized ferredoxin + Pyruvate + CoA (R01196, EC 1.2.7.1). Catalysed by pyruvate-ferredoxin/flavodoxin oxidoreductase: nifJ (JWZ97_00850). Alternatively: Pyruvate + CoA + Oxidized flavodoxin <=> Acetyl-CoA + CO2 + Reduced flavodoxin (R10866, EC 1.2.8.1). Catalysed by pyruvate-ferredoxin/flavodoxin oxidoreductase: nifJ.
Step 4: Enzyme N6-(dihydrolipoyl)lysine <=> Enzyme N6-(lipoyl)lysine. Enzyme N6-(dihydrolipoyl)lysine + NAD+ <=> Enzyme N6-(lipoyl)lysine + NADH + H+ (R07618, EC 1.8.1.4). Catalysed by dihydrolipoyl dehydrogenase: lpdA.

## dTDP-L-Rha biosynthesis, Glc-1P => dTDP-L-Rha (module M00793, complete in this genome)
Step 1: D-Glucose 1-phosphate <=> dTDP-glucose. dTTP + D-Glucose 1-phosphate <=> Diphosphate + dTDP-glucose (R02328, EC 2.7.7.24). Catalysed by glucose-1-phosphate thymidylyltransferase: rfbA (JWZ97_05245).
Step 2: dTDP-glucose <=> dTDP-4-oxo-6-deoxy-D-glucose. dTDP-glucose <=> dTDP-4-oxo-6-deoxy-D-glucose + H2O (R06513, EC 4.2.1.46). Catalysed by dTDP-glucose 4,6-dehydratase: rfbB (JWZ97_05240).
Step 3: dTDP-4-oxo-6-deoxy-D-glucose <=> dTDP-4-dehydro-beta-L-rhamnose (R06514, EC 5.1.3.13). Catalysed by dTDP-4-dehydrorhamnose 3,5-epimerase: rfbC (JWZ97_05250).
Step 4: dTDP-4-dehydro-beta-L-rhamnose <=> dTDP-L-rhamnose. dTDP-L-rhamnose + NADP+ <=> dTDP-4-dehydro-beta-L-rhamnose + NADPH + H+ (R02777, EC 1.1.1.133). Catalysed by dTDP-4-dehydrorhamnose reductase: rfbD (JWZ97_05255).

## Lipoic acid biosynthesis, plants and bacteria, octanoyl-ACP => dihydrolipoyl-E2/H (module M00881, complete in this genome)
Step 1: Octanoyl-[acp] <=> [Lipoyl-carrier protein E2]-N6-octanoyl-L-lysine. Octanoyl-[acp] + Lipoyl-carrier protein E2 <=> [Lipoyl-carrier protein E2]-N6-octanoyl-L-lysine + Acyl-carrier protein (R12427, EC 2.3.1.181). Catalysed by lipoyl(octanoyl) transferase: lipB (JWZ97_11575).
Step 2: [Lipoyl-carrier protein E2]-N6-octanoyl-L-lysine <=> Enzyme N6-(dihydrolipoyl)lysine. [Lipoyl-carrier protein E2]-N6-octanoyl-L-lysine + [Fe-S] cluster scaffold protein carrying a [4Fe-4S]2+ cluster + 2 S-Adenosyl-L-methionine + 2 Reduced [2Fe-2S] ferredoxin + 8 H+ <=> Enzyme N6-(dihydrolipoyl)lysine + [Fe-S] cluster scaffold protein + 2 Hydrogen sulfide + 4 Fe2+ + 2 L-Methionine + 2 5'-Deoxyadenosine + 2 Oxidized [2Fe-2S] ferredoxin (R12423, EC 2.8.1.8). Catalysed by lipoyl synthase: lipA (JWZ97_11570).
Step 3: From the substrate of step 1: Octanoyl-[acp] <=> [Glycine cleavage system H]-N6-octanoyl-L-lysine. Octanoyl-[acp] + Glycine cleavage system H <=> [Glycine cleavage system H]-N6-octanoyl-L-lysine + Acyl-carrier protein (R12428, EC 2.3.1.181). Catalysed by lipoyl(octanoyl) transferase: lipB.
Step 4: [Glycine cleavage system H]-N6-octanoyl-L-lysine <=> Dihydrolipoylprotein. [Glycine cleavage system H]-N6-octanoyl-L-lysine + [Fe-S] cluster scaffold protein carrying a [4Fe-4S]2+ cluster + 2 S-Adenosyl-L-methionine + 2 Reduced [2Fe-2S] ferredoxin + 8 H+ <=> Dihydrolipoylprotein + [Fe-S] cluster scaffold protein + 2 Hydrogen sulfide + 4 Fe2+ + 2 L-Methionine + 2 5'-Deoxyadenosine + 2 Oxidized [2Fe-2S] ferredoxin (R12424, EC 2.8.1.8). Catalysed by lipoyl synthase: lipA.

## Tryptophan biosynthesis, chorismate => tryptophan (module M00023, complete in this genome)
Step 1: Chorismate <=> Anthranilate. Chorismate + Ammonia <=> Anthranilate + Pyruvate + H2O (R00985, EC 4.1.3.27). Catalysed by anthranilate synthase component II: JWZ97_14325. Alternatively: Chorismate + L-Glutamine <=> Anthranilate + Pyruvate + L-Glutamate (R00986, EC 4.1.3.27). Catalysed by anthranilate synthase component II: JWZ97_14325.
Step 2: Anthranilate <=> N-(5-Phospho-D-ribosyl)anthranilate. Reaction R01073.
Step 3: N-(5-Phospho-D-ribosyl)anthranilate <=> 1-(2-Carboxyphenylamino)-1-deoxy-D-ribulose 5-phosphate. Reaction R03509.
Step 4: 1-(2-Carboxyphenylamino)-1-deoxy-D-ribulose 5-phosphate <=> Indoleglycerol phosphate. 1-(2-Carboxyphenylamino)-1-deoxy-D-ribulose 5-phosphate <=> Indoleglycerol phosphate + CO2 + H2O (R03508, EC 4.1.1.48). Catalysed by indole-3-glycerol phosphate synthase: trpC (JWZ97_14350).
Step 5: Indoleglycerol phosphate <=> L-Tryptophan. Reaction R02722.

## Adenine ribonucleotide biosynthesis, IMP => ADP,ATP (module M00049, complete in this genome)
Step 1: IMP <=> N6-(1,2-Dicarboxyethyl)-AMP. Reaction R01135.
Step 2: N6-(1,2-Dicarboxyethyl)-AMP <=> AMP. N6-(1,2-Dicarboxyethyl)-AMP <=> Fumarate + AMP (R01083, EC 4.3.2.2). Catalysed by adenylosuccinate lyase: purB.
Step 3: AMP <=> ADP. ATP + AMP <=> 2 ADP (R00127, EC 2.7.4.3). Catalysed by adenylate kinase: adk (JWZ97_06455).
Step 4: ADP <=> ATP. ATP + NDP <=> ADP + Nucleoside triphosphate (R00331, EC 2.7.4.6). Catalysed by nucleoside-diphosphate kinase: ndk.

## Pantothenate biosynthesis, valine/L-aspartate => pantothenate (module M00119, complete in this genome)
Step 1: L-Valine <=> 3-Methyl-2-oxobutanoic acid. Reaction R01214 (JWZ97_01570), as in step 5 of module M00019.
Step 2: 3-Methyl-2-oxobutanoic acid <=> 2-Dehydropantoate. 5,10-Methylenetetrahydrofolate + 3-Methyl-2-oxobutanoic acid + H2O <=> Tetrahydrofolate + 2-Dehydropantoate (R01226, EC 2.1.2.11). Catalysed by 3-methyl-2-oxobutanoate hydroxymethyltransferase: panB (JWZ97_05380).
Step 3: 2-Dehydropantoate <=> (R)-Pantoate. Reaction R02472.
Step 4: New starting compound: L-Aspartate <=> beta-Alanine. L-Aspartate <=> beta-Alanine + CO2 (R00489, EC 4.1.1.11). Catalysed by aspartate 1-decarboxylase: JWZ97_05390.
Step 5: (R)-Pantoate + beta-Alanine <=> Pantothenate. Reaction R02473.

## Coenzyme A biosynthesis, pantothenate => CoA (module M00120, complete in this genome)
Step 1: Pantothenate <=> D-4'-Phosphopantothenate. Reaction R03018.
Step 2: D-4'-Phosphopantothenate <=> (R)-4'-Phosphopantothenoyl-L-cysteine. CTP + D-4'-Phosphopantothenate + L-Cysteine <=> CMP + Diphosphate + (R)-4'-Phosphopantothenoyl-L-cysteine (R04231, EC 6.3.2.5). Catalysed by phosphopantothenoylcysteine decarboxylase / phosphopantothenate---cysteine ligase: coaBC (JWZ97_15305).
Step 3: (R)-4'-Phosphopantothenoyl-L-cysteine <=> Pantetheine 4'-phosphate. (R)-4'-Phosphopantothenoyl-L-cysteine <=> Pantetheine 4'-phosphate + CO2 (R03269, EC 4.1.1.36). Catalysed by phosphopantothenoylcysteine decarboxylase / phosphopantothenate---cysteine ligase: coaBC.
Step 4: Pantetheine 4'-phosphate <=> Dephospho-CoA. ATP + Pantetheine 4'-phosphate <=> Diphosphate + Dephospho-CoA (R03035, EC 2.7.7.3). Catalysed by pantetheine-phosphate adenylyltransferase: coaD (JWZ97_08360).
Step 5: Dephospho-CoA <=> CoA. Reaction R00130.

## Pentose phosphate pathway, archaea, fructose-6P => ribose-5P (module M00580, complete in this genome)
Step 1: D-Fructose 6-phosphate <=> D-arabino-Hex-3-ulose 6-phosphate. D-arabino-Hex-3-ulose 6-phosphate <=> D-Fructose 6-phosphate (R05339, EC 5.3.1.27). Catalysed by 6-phospho-3-hexuloisomerase: hxlB (JWZ97_14295).
Step 2: D-arabino-Hex-3-ulose 6-phosphate <=> D-Ribulose 5-phosphate. D-Ribulose 5-phosphate + Formaldehyde <=> D-arabino-Hex-3-ulose 6-phosphate (R05338, EC 4.1.2.43). Catalysed by 3-hexulose-6-phosphate synthase: hxlA (JWZ97_14300).
Step 3: D-Ribulose 5-phosphate <=> D-Ribose 5-phosphate. Reaction R01056 (rpiA, rpiB), as in step 5 of module M00007.

## Leucine biosynthesis, 2-oxoisovalerate => 2-oxoisocaproate (module M00432, complete in this genome)
Step 1: 3-Methyl-2-oxobutanoic acid + Acetyl-CoA <=> alpha-Isopropylmalate. Reaction R01213.
Step 2: alpha-Isopropylmalate => (2R,3S)-3-Isopropylmalate. alpha-Isopropylmalate <=> 2-Isopropylmaleate + H2O (R03968, EC 4.2.1.33). Catalysed by 3-isopropylmalate/(R)-2-methylmalate dehydratase large subunit: leuC (JWZ97_06450); 3-isopropylmalate/(R)-2-methylmalate dehydratase small subunit: leuD (JWZ97_06445). Then: (2R,3S)-3-Isopropylmalate <=> 2-Isopropylmaleate + H2O (R04001, EC 4.2.1.33). Catalysed by 3-isopropylmalate/(R)-2-methylmalate dehydratase large subunit: leuC; 3-isopropylmalate/(R)-2-methylmalate dehydratase small subunit: leuD.
Step 3: (2R,3S)-3-Isopropylmalate <=> 4-Methyl-2-oxopentanoate. (2R,3S)-3-Isopropylmalate + NAD+ <=> (2S)-2-Isopropyl-3-oxosuccinate + NADH + H+ (R04426, EC 1.1.1.85). Catalysed by 3-isopropylmalate dehydrogenase: leuB (JWZ97_06440). Then: 4-Methyl-2-oxopentanoate + CO2 <=> (2S)-2-Isopropyl-3-oxosuccinate (R01652). Non-enzymatic.

## Cysteine biosynthesis, serine => cysteine (module M00021, complete in this genome)
Step 1: L-Serine <=> O-Acetyl-L-serine. L-Serine + Acetyl-CoA <=> O-Acetyl-L-serine + CoA (R00586, EC 2.3.1.30). Catalysed by serine O-acetyltransferase: cysE (JWZ97_19490).
Step 2: O-Acetyl-L-serine + Hydrogen sulfide <=> L-Cysteine. O-Acetyl-L-serine + Hydrogen sulfide <=> L-Cysteine + Acetate (R00897, EC 2.5.1.47). Catalysed by cysteine synthase: cysK (JWZ97_05485), cysK (JWZ97_14750).

## CMP-KDO biosynthesis, ribulose-5P => CMP-KDO (module M00063, complete in this genome)
Step 1: D-Ribulose 5-phosphate <=> D-Arabinose 5-phosphate. Reaction R01530.
Step 2: D-Arabinose 5-phosphate <=> 3-Deoxy-D-manno-octulosonate 8-phosphate. 3-Deoxy-D-manno-octulosonate 8-phosphate + Orthophosphate <=> Phosphoenolpyruvate + D-Arabinose 5-phosphate + H2O (R03254, EC 2.5.1.55). Catalysed by 2-dehydro-3-deoxyphosphooctonate aldolase (KDO 8-P synthase): kdsA (JWZ97_11550).
Step 3: 3-Deoxy-D-manno-octulosonate 8-phosphate <=> 3-Deoxy-D-manno-octulosonate. Reaction R03350.
Step 4: 3-Deoxy-D-manno-octulosonate <=> CMP-3-deoxy-D-manno-octulosonate. CTP + 3-Deoxy-D-manno-octulosonate <=> Diphosphate + CMP-3-deoxy-D-manno-octulosonate (R03351, EC 2.7.7.38). Catalysed by 3-deoxy-manno-octulosonate cytidylyltransferase (CMP-KDO synthetase): kdsB (JWZ97_00390).

## UDP-Glc biosynthesis, Glc => UDP-Glc (module M00549, complete in this genome)
Step 1: alpha-D-Glucose <=> alpha-D-Glucose 6-phosphate. ATP + alpha-D-Glucose <=> ADP + alpha-D-Glucose 6-phosphate (R01786, EC 2.7.1.2). Catalysed by glucokinase: glk (JWZ97_03875).
Step 2: alpha-D-Glucose 6-phosphate <=> D-Glucose 1-phosphate. Reaction R00959.
Step 3: D-Glucose 1-phosphate <=> UDP-glucose. UTP + D-Glucose 1-phosphate <=> Diphosphate + UDP-glucose (R00289, EC 2.7.7.9). Catalysed by UTP--glucose-1-phosphate uridylyltransferase: galU (JWZ97_02760), galU (JWZ97_10385).

## Assimilatory nitrate reduction, nitrate => ammonia (module M00531, complete in this genome)
Step 1: Nitrate <=> Nitrite. Reaction R00791 or R00794 or R00796 or R00798.
Step 2: Nitrite <=> Ammonia. Ammonia + 3 NAD+ + 2 H2O <=> Nitrite + 3 NADH + 3 H+ (R00787, EC 1.7.1.4). Catalysed by nitrite reductase [NAD(P)H] small subunit: nirD (JWZ97_02090); nitrite reductase [NAD(P)H] large subunit: JWZ97_02095. Alternatively: Ammonia + 3 NADP+ + 2 H2O <=> Nitrite + 3 NADPH + 3 H+ (R00789, EC 1.7.1.4). Catalysed by nitrite reductase [NAD(P)H] small subunit: nirD; nitrite reductase [NAD(P)H] large subunit: JWZ97_02095.

## Methane oxidation, methanotroph, methane => formaldehyde (module M00174, complete in this genome)
Step 1: Methane <=> Methanol. Methane + Hydroquinone + Oxygen <=> Methanol + Quinone + H2O (R09518, EC 1.14.18.3). Catalysed by methane monooxygenase subunit A: JWZ97_03605, JWZ97_16380; methane/ammonia monooxygenase subunit B: JWZ97_03610, JWZ97_16385; methane/ammonia monooxygenase subunit C: JWZ97_03600, JWZ97_06950, JWZ97_16375.
Step 2: Methanol <=> Formaldehyde. Methanol + 2 Ferricytochrome cL <=> Formaldehyde + 2 Ferrocytochrome cL + 2 H+ (R01146, EC 1.1.2.10, 1.1.2.7). Catalysed by methanol dehydrogenase (cytochrome c) subunit 1: JWZ97_00520; methanol dehydrogenase (cytochrome c) subunit 2: JWZ97_00535; lanthanide-dependent methanol dehydrogenase: JWZ97_07535.

## Phosphatidylethanolamine (PE) biosynthesis, PA => PS => PE (module M00093, complete in this genome)
Step 1: Phosphatidate <=> CDP-diacylglycerol. Reaction R01799.
Step 2: CDP-diacylglycerol <=> Phosphatidylserine. CDP-diacylglycerol + L-Serine <=> CMP + Phosphatidylserine (R01800, EC 2.7.8.8). Catalysed by CDP-diacylglycerol---serine O-phosphatidyltransferase: pssA (JWZ97_15945).
Step 3: Phosphatidylserine <=> Phosphatidylethanolamine. Phosphatidylserine <=> Phosphatidylethanolamine + CO2 (R02055, EC 4.1.1.65). Catalysed by phosphatidylserine decarboxylase: psd (JWZ97_01310).

## Pentose phosphate pathway (Pentose phosphate cycle) (module M00004, partly present)
Step 1: beta-D-Glucose 6-phosphate <=> D-Glucono-1,5-lactone 6-phosphate. Reaction R02736 (zwf, JWZ97_09575), as in step 1 of module M00006. Alternatively: Reaction R10907 (zwf, JWZ97_09575), as in step 1 of module M00006.
Step 2: D-Glucono-1,5-lactone 6-phosphate <=> 6-Phospho-D-gluconate. Reaction R02035 (pgl), as in step 2 of module M00006.
Step 3: 6-Phospho-D-gluconate <=> D-Ribulose 5-phosphate. Reaction R01528 (gndA, gnd), as in step 3 of module M00006. Alternatively: Reaction R10221 (gndA, gnd), as in step 3 of module M00006.
Step 4: D-Ribulose 5-phosphate <=> D-Xylulose 5-phosphate. Reaction R01529 (rpe), as in step 4 of module M00007.
Step 5: From the product of step 3: D-Ribulose 5-phosphate <=> D-Ribose 5-phosphate. Reaction R01056 (rpiA, rpiB), as in step 5 of module M00007.
Step 6: D-Ribose 5-phosphate + D-Xylulose 5-phosphate <=> Sedoheptulose 7-phosphate + D-Glyceraldehyde 3-phosphate. Reaction R01641 (tkt), as in step 3 of module M00007.
Step 7: Sedoheptulose 7-phosphate + D-Glyceraldehyde 3-phosphate <=> D-Erythrose 4-phosphate + D-Fructose 6-phosphate. Reaction R08575.
Step 8: D-Erythrose 4-phosphate + D-Xylulose 5-phosphate <=> D-Fructose 6-phosphate + D-Glyceraldehyde 3-phosphate. Reaction R01067 (tkt), as in step 1 of module M00007.
Step 9: D-Fructose 6-phosphate <=> alpha-D-Glucose 6-phosphate. alpha-D-Glucose 6-phosphate <=> D-Fructose 6-phosphate (R13199, EC 5.3.1.9). Catalysed by glucose-6-phosphate isomerase: pgi (JWZ97_15415).
Step 10: alpha-D-Glucose 6-phosphate <=> beta-D-Glucose 6-phosphate (R02739, EC 5.3.1.9). Catalysed by glucose-6-phosphate isomerase: pgi.

## Tetrahydrofolate biosynthesis, GTP => THF (module M00126, partly present)
Step 1: GTP <=> Formamidopyrimidine nucleoside triphosphate. Reaction R00428 (folE), as in step 1 of module M00988.
Step 2: Formamidopyrimidine nucleoside triphosphate <=> 2,5-Diaminopyrimidine nucleoside triphosphate. Reaction R05046 (folE), as in step 2 of module M00988.
Step 3: 2,5-Diaminopyrimidine nucleoside triphosphate <=> 2,5-Diamino-6-(5'-triphosphoryl-3',4'-trihydroxy-2'-oxopentyl)-amino-4-oxopyrimidine. Reaction R05048 (folE), as in step 3 of module M00988.
Step 4: 2,5-Diamino-6-(5'-triphosphoryl-3',4'-trihydroxy-2'-oxopentyl)-amino-4-oxopyrimidine <=> 7,8-Dihydroneopterin 3'-triphosphate. Reaction R04639 (folE), as in step 4 of module M00988.
Step 5: 7,8-Dihydroneopterin 3'-triphosphate <=> Dihydroneopterin phosphate. Reaction R04638.
Step 6: Dihydroneopterin phosphate <=> 7,8-Dihydroneopterin. Reaction R04621.
- Alternative to steps 5-6: 7,8-Dihydroneopterin 3'-triphosphate <=> 7,8-Dihydroneopterin. 7,8-Dihydroneopterin 3'-triphosphate + 3 H2O <=> 7,8-Dihydroneopterin + 3 Orthophosphate (R04620, EC 3.1.3.1). Catalysed by alkaline phosphatase D: JWZ97_00210.
Step 7: 7,8-Dihydroneopterin <=> 6-(Hydroxymethyl)-7,8-dihydropterin. 7,8-Dihydroneopterin <=> Glycolaldehyde + 6-(Hydroxymethyl)-7,8-dihydropterin (R03504, EC 4.1.2.25). Catalysed by 7,8-dihydroneopterin aldolase/epimerase/oxygenase: folB (JWZ97_00485).
Step 8: 6-(Hydroxymethyl)-7,8-dihydropterin <=> 6-Hydroxymethyl-7,8-dihydropterin diphosphate. ATP + 6-(Hydroxymethyl)-7,8-dihydropterin <=> AMP + 6-Hydroxymethyl-7,8-dihydropterin diphosphate (R03503, EC 2.7.6.3). Catalysed by 2-amino-4-hydroxy-6-hydroxymethyldihydropteridine diphosphokinase: folK (JWZ97_00490), folK (JWZ97_05375).
Step 9: From the product of step 7: 6-(Hydroxymethyl)-7,8-dihydropterin <=> Dihydropteroate. 6-(Hydroxymethyl)-7,8-dihydropterin + 4-Aminobenzoate <=> Dihydropteroate + H2O (R03066, EC 2.5.1.15). Catalysed by dihydropteroate synthase: folP (JWZ97_05970).
Step 10: From the product of step 8: 6-Hydroxymethyl-7,8-dihydropterin diphosphate <=> Dihydropteroate. 6-Hydroxymethyl-7,8-dihydropterin diphosphate + 4-Aminobenzoate <=> Diphosphate + Dihydropteroate (R03067, EC 2.5.1.15). Catalysed by dihydropteroate synthase: folP.
Step 11: Dihydropteroate <=> Dihydrofolate. ATP + Dihydropteroate + L-Glutamate <=> ADP + Orthophosphate + Dihydrofolate (R02237, EC 6.3.2.12, 6.3.2.17). Catalysed by dihydrofolate synthase / folylpolyglutamate synthase: folC (JWZ97_18190).
Step 12: Dihydrofolate <=> Tetrahydrofolate. Reaction R00936 or R00939.

## Photorespiration (module M00532, partly present)
Step 1: D-Ribulose 1,5-bisphosphate <=> 2-Phosphoglycolate + 3-Phospho-D-glycerate. D-Ribulose 1,5-bisphosphate + Oxygen <=> 3-Phospho-D-glycerate + 2-Phosphoglycolate (R03140, EC 4.1.1.39). Catalysed by ribulose-bisphosphate carboxylase large chain: JWZ97_14195.
Step 2: 2-Phosphoglycolate <=> Glycolate. 2-Phosphoglycolate + H2O <=> Glycolate + Orthophosphate (R01334, EC 3.1.3.18). Catalysed by phosphoglycolate phosphatase: JWZ97_14315.
Step 3: Glycolate + Oxygen <=> Glyoxylate + Hydrogen peroxide (R00475, EC 1.1.3.15). Catalysed by glycolate dehydrogenase FAD-binding subunit: glcE (JWZ97_02450); glycolate dehydrogenase iron-sulfur subunit: glcF (JWZ97_02445).
Step 4: Hydrogen peroxide => Oxygen. Reaction R00009.
Step 5: From the product of step 3: Glyoxylate + L-Glutamate <=> 2-Oxoglutarate + Glycine. Glycine + 2-Oxoglutarate <=> Glyoxylate + L-Glutamate (R00372, EC 2.6.1.44). Catalysed by alanine-glyoxylate transaminase / serine-glyoxylate transaminase / serine-pyruvate transaminase: JWZ97_01305.
- Alternative to step 5: Glyoxylate <=> Glycine. L-Alanine + Glyoxylate <=> Pyruvate + Glycine (R00369, EC 2.6.1.44). Catalysed by alanine-glyoxylate transaminase / serine-glyoxylate transaminase / serine-pyruvate transaminase: JWZ97_01305.
Step 6: Glycine <=> L-Serine. 5,10-Methylenetetrahydrofolate + Glycine + H2O <=> Tetrahydrofolate + L-Serine (R00945, EC 2.1.2.1). Catalysed by glycine hydroxymethyltransferase: JWZ97_02270.
Step 7: L-Serine + Glyoxylate <=> Hydroxypyruvate + Glycine (R00588, EC 2.6.1.45). Catalysed by alanine-glyoxylate transaminase / serine-glyoxylate transaminase / serine-pyruvate transaminase: JWZ97_01305.
Step 8: Hydroxypyruvate <=> D-Glycerate. Reaction R01388 or R01392.
Step 9: D-Glycerate <=> 3-Phospho-D-glycerate. Reaction R01514.
Step 10: From the product of step 7: Glycine <=> Ammonia. Reaction R01221 (gcvP, lpdA, gcvT, gcvH), as in step 4 of module M00621.

## Ubiquinone biosynthesis, prokaryotes, chorismate (+ polyprenyl-PP) => ubiquinol (module M00117, partly present)
Step 1: Chorismate <=> 4-Hydroxybenzoate. 4-Hydroxybenzoate + Pyruvate <=> Chorismate (R01302, EC 4.1.3.40). Catalysed by chorismate lyase: JWZ97_00365.
Step 2: 4-Hydroxybenzoate + all-trans-Polyprenyl diphosphate <=> 4-Hydroxy-3-polyprenylbenzoate. all-trans-Polyprenyl diphosphate + 4-Hydroxybenzoate <=> 4-Hydroxy-3-polyprenylbenzoate + Diphosphate (R05000, EC 2.5.1.39). Catalysed by 4-hydroxybenzoate polyprenyltransferase: ubiA (JWZ97_00360).
Step 3: 4-Hydroxy-3-polyprenylbenzoate <=> 2-Polyprenylphenol. 2-Polyprenylphenol + CO2 <=> 4-Hydroxy-3-polyprenylbenzoate (R04985, EC 4.1.1.98). Catalysed by 4-hydroxy-3-polyprenylbenzoate decarboxylase: ubiD (JWZ97_14355).
Step 4: 2-Polyprenylphenol <=> 2-Polyprenyl-6-hydroxyphenol. Reaction R08768.
Step 5: 2-Polyprenyl-6-hydroxyphenol <=> 2-Polyprenyl-6-methoxyphenol. 2-Polyprenyl-6-hydroxyphenol + S-Adenosyl-L-methionine <=> 2-Polyprenyl-6-methoxyphenol + S-Adenosyl-L-homocysteine (R08769, EC 2.1.1.222). Catalysed by 2-polyprenyl-6-hydroxyphenyl methylase / 3-demethylubiquinone-9 3-methyltransferase: ubiG (JWZ97_01915), ubiG (JWZ97_03830).
Step 6: 2-Polyprenyl-6-methoxyphenol <=> 2-Methoxy-6-all-trans-polyprenyl-1,4-benzoquinol. 2-Polyprenyl-6-methoxyphenol + Oxygen <=> 2-Methoxy-6-all-trans-polyprenyl-1,4-benzoquinol + H2O (R12658, EC 1.14.13.-). Catalysed by 2-octaprenyl-6-methoxyphenol hydroxylase: ubiH (JWZ97_15915).
Step 7: 2-Methoxy-6-all-trans-polyprenyl-1,4-benzoquinol <=> 5-Methoxy-2-methyl-3-(all-trans-polyprenyl)benzene-1,4-diol. S-Adenosyl-L-methionine + 2-Methoxy-6-all-trans-polyprenyl-1,4-benzoquinol <=> S-Adenosyl-L-homocysteine + 5-Methoxy-2-methyl-3-(all-trans-polyprenyl)benzene-1,4-diol (R09737, EC 2.1.1.201). Catalysed by demethylmenaquinone methyltransferase / 2-methoxy-6-polyprenyl-1,4-benzoquinol methylase: ubiE (JWZ97_14030).
Step 8: 5-Methoxy-2-methyl-3-(all-trans-polyprenyl)benzene-1,4-diol <=> 3-Demethylubiquinol. Reaction R12067.
Step 9: 3-Demethylubiquinol <=> Ubiquinol. S-Adenosyl-L-methionine + 3-Demethylubiquinol <=> S-Adenosyl-L-homocysteine + Ubiquinol (R12657, EC 2.1.1.64). Catalysed by 2-polyprenyl-6-hydroxyphenyl methylase / 3-demethylubiquinone-9 3-methyltransferase: ubiG.

## C5 isoprenoid biosynthesis, non-mevalonate pathway (module M00096, partly present)
Step 1: D-Glyceraldehyde 3-phosphate + Pyruvate <=> 1-Deoxy-D-xylulose 5-phosphate. Pyruvate + D-Glyceraldehyde 3-phosphate <=> 1-Deoxy-D-xylulose 5-phosphate + CO2 (R05636, EC 2.2.1.7). Catalysed by 1-deoxy-D-xylulose-5-phosphate synthase: dxs (JWZ97_00330).
Step 2: 1-Deoxy-D-xylulose 5-phosphate <=> 2-C-Methyl-D-erythritol 4-phosphate. Reaction R05688.
Step 3: 2-C-Methyl-D-erythritol 4-phosphate <=> 4-(Cytidine 5'-diphospho)-2-C-methyl-D-erythritol. 2-C-Methyl-D-erythritol 4-phosphate + CTP <=> 4-(Cytidine 5'-diphospho)-2-C-methyl-D-erythritol + Diphosphate (R05633, EC 2.7.7.60). Catalysed by 2-C-methyl-D-erythritol 4-phosphate cytidylyltransferase: ispD (JWZ97_11535).
Step 4: 4-(Cytidine 5'-diphospho)-2-C-methyl-D-erythritol <=> 2-Phospho-4-(cytidine 5'-diphospho)-2-C-methyl-D-erythritol. 4-(Cytidine 5'-diphospho)-2-C-methyl-D-erythritol + ATP <=> 2-Phospho-4-(cytidine 5'-diphospho)-2-C-methyl-D-erythritol + ADP (R05634, EC 2.7.1.148). Catalysed by 4-diphosphocytidyl-2-C-methyl-D-erythritol kinase: ispE (JWZ97_14180).
Step 5: 2-Phospho-4-(cytidine 5'-diphospho)-2-C-methyl-D-erythritol <=> 2-C-Methyl-D-erythritol 2,4-cyclodiphosphate. 2-Phospho-4-(cytidine 5'-diphospho)-2-C-methyl-D-erythritol <=> 2-C-Methyl-D-erythritol 2,4-cyclodiphosphate + CMP (R05637, EC 4.6.1.12). Catalysed by 2-C-methyl-D-erythritol 2,4-cyclodiphosphate synthase: ispF (JWZ97_11530).
Step 6: 2-C-Methyl-D-erythritol 2,4-cyclodiphosphate <=> 1-Hydroxy-2-methyl-2-butenyl 4-diphosphate. 2-C-Methyl-D-erythritol 2,4-cyclodiphosphate + 2 Reduced ferredoxin <=> 1-Hydroxy-2-methyl-2-butenyl 4-diphosphate + H2O + 2 Oxidized ferredoxin (R08689, EC 1.17.7.1). Catalysed by (E)-4-hydroxy-3-methylbut-2-enyl-diphosphate synthase: ispG (JWZ97_09845). Alternatively: 1-Hydroxy-2-methyl-2-butenyl 4-diphosphate + H2O + Oxidized flavodoxin <=> 2-C-Methyl-D-erythritol 2,4-cyclodiphosphate + Reduced flavodoxin (R10859, EC 1.17.7.3). Catalysed by (E)-4-hydroxy-3-methylbut-2-enyl-diphosphate synthase: ispG.
Step 7: 1-Hydroxy-2-methyl-2-butenyl 4-diphosphate <=> Isopentenyl diphosphate. 1-Hydroxy-2-methyl-2-butenyl 4-diphosphate + 2 Reduced ferredoxin + 2 H+ <=> Isopentenyl diphosphate + 2 Oxidized ferredoxin + H2O (R05884, EC 1.17.7.4). Catalysed by 4-hydroxy-3-methylbut-2-en-1-yl diphosphate reductase: ispH (JWZ97_07805).
Step 8: Isopentenyl diphosphate <=> Dimethylallyl diphosphate. Reaction R01123.

## Formaldehyde assimilation, serine pathway (module M00346, partly present)
Step 1: Glycine <=> L-Serine. Reaction R00945 (JWZ97_02270), as in step 6 of module M00532.
Step 2: L-Serine <=> Hydroxypyruvate. Reaction R00588 (JWZ97_01305), as in step 7 of module M00532.
Step 3: Hydroxypyruvate <=> D-Glycerate. Reaction R01388.
Step 4: D-Glycerate <=> 2-Phospho-D-glycerate. Reaction R08572.
Step 5: 2-Phospho-D-glycerate <=> Phosphoenolpyruvate. 2-Phospho-D-glycerate <=> Phosphoenolpyruvate + H2O (R00658, EC 4.2.1.11). Catalysed by enolase 1/2/3: eno (JWZ97_11545).
Step 6: Phosphoenolpyruvate <=> Oxaloacetate. Orthophosphate + Oxaloacetate <=> H2O + Phosphoenolpyruvate + CO2 (R00345, EC 4.1.1.31). Catalysed by phosphoenolpyruvate carboxylase: ppc (JWZ97_03325).
Step 7: Oxaloacetate <=> (S)-Malate. Reaction R00342.
Step 8: (S)-Malate <=> L-Malyl-CoA. ATP + (S)-Malate + CoA <=> ADP + Orthophosphate + L-Malyl-CoA (R01256, EC 6.2.1.9). Catalysed by malate-CoA ligase subunit alpha: sucD (JWZ97_01890); malate-CoA ligase subunit beta: sucC (JWZ97_01885).
Step 9: L-Malyl-CoA <=> Glyoxylate. L-Malyl-CoA <=> Acetyl-CoA + Glyoxylate (R00473, EC 4.1.3.24). Catalysed by malyl-CoA/(S)-citramalyl-CoA lyase: JWZ97_01880.
Step 10: Glyoxylate <=> Glycine. Reaction R00588 (JWZ97_01305), as in step 7 of module M00532.

## KDO2-lipid A biosynthesis, Raetz pathway, LpxL-LpxM type (module M00060, partly present)
Step 1: UDP-N-acetyl-alpha-D-glucosamine <=> UDP-3-O-(3-hydroxytetradecanoyl)-N-acetylglucosamine. (3R)-3-Hydroxytetradecanoyl-[acyl-carrier protein] + UDP-N-acetyl-alpha-D-glucosamine <=> Acyl-carrier protein + UDP-3-O-(3-hydroxytetradecanoyl)-N-acetylglucosamine (R04567, EC 2.3.1.129). Catalysed by UDP-N-acetylglucosamine acyltransferase: lpxA (JWZ97_10730), lpxA (JWZ97_18515).
Step 2: UDP-3-O-(3-hydroxytetradecanoyl)-N-acetylglucosamine <=> UDP-3-O-(3-hydroxytetradecanoyl)-D-glucosamine. Reaction R04587.
Step 3: UDP-3-O-(3-hydroxytetradecanoyl)-D-glucosamine <=> UDP-2,3-bis(3-hydroxytetradecanoyl)glucosamine. UDP-3-O-(3-hydroxytetradecanoyl)-D-glucosamine + (3R)-3-Hydroxytetradecanoyl-[acyl-carrier protein] <=> UDP-2,3-bis(3-hydroxytetradecanoyl)glucosamine + Acyl-carrier protein (R04550, EC 2.3.1.191). Catalysed by UDP-3-O-[3-hydroxymyristoyl] glucosamine N-acyltransferase: lpxD (JWZ97_11645), lpxD (JWZ97_15625).
Step 4: UDP-2,3-bis(3-hydroxytetradecanoyl)glucosamine <=> Lipid X. UDP-2,3-bis(3-hydroxytetradecanoyl)glucosamine + H2O <=> UMP + Lipid X (R04549, EC 3.6.1.54). Catalysed by UDP-2,3-diacylglucosamine hydrolase: lpxH (JWZ97_08165); UDP-2,3-diacylglucosamine hydrolase: lpxI (JWZ97_15620).
Step 5: UDP-2,3-bis(3-hydroxytetradecanoyl)glucosamine + Lipid X <=> Lipid A disaccharide. UDP-2,3-bis(3-hydroxytetradecanoyl)glucosamine + Lipid X <=> UDP + Lipid A disaccharide (R04606, EC 2.4.1.182). Catalysed by lipid-A-disaccharide synthase: lpxB (JWZ97_18540).
Step 6: Lipid A disaccharide <=> 2,3,2'3'-Tetrakis(3-hydroxytetradecanoyl)-D-glucosaminyl-1,6-beta-D-glucosamine 1,4'-bisphosphate. Reaction R04657.
Step 7: 2,3,2'3'-Tetrakis(3-hydroxytetradecanoyl)-D-glucosaminyl-1,6-beta-D-glucosamine 1,4'-bisphosphate <=> 3-Deoxy-D-manno-octulosonyl-lipid IV(A). 2,3,2'3'-Tetrakis(3-hydroxytetradecanoyl)-D-glucosaminyl-1,6-beta-D-glucosamine 1,4'-bisphosphate + CMP-3-deoxy-D-manno-octulosonate <=> 3-Deoxy-D-manno-octulosonyl-lipid IV(A) + CMP (R04658, EC 2.4.99.12). Catalysed by 3-deoxy-D-manno-octulosonic-acid transferase: waaA (JWZ97_01495).
Step 8: 3-Deoxy-D-manno-octulosonyl-lipid IV(A) <=> KDO2-lipid IVA. 3-Deoxy-D-manno-octulosonyl-lipid IV(A) + CMP-3-deoxy-D-manno-octulosonate <=> KDO2-lipid IVA + CMP (R05074, EC 2.4.99.13). Catalysed by 3-deoxy-D-manno-octulosonic-acid transferase: waaA.
Step 9: KDO2-lipid IVA <=> Lauroyl-KDO2-lipid IV(A). Reaction R05146.
Step 10: Lauroyl-KDO2-lipid IV(A) <=> KDO2-lipid A. Reaction R05075.

## Siroheme biosynthesis, glutamyl-tRNA => siroheme (module M00846, partly present)
Step 1: L-Glutamyl-tRNA(Glu) <=> (S)-4-Amino-5-oxopentanoate. Reaction R04109.
Step 2: (S)-4-Amino-5-oxopentanoate <=> 5-Aminolevulinate. Reaction R02272 (hemL), as in step 3 of module M00121.
Step 3: 5-Aminolevulinate <=> Porphobilinogen. Reaction R00036 (hemB), as in step 4 of module M00121.
Step 4: Porphobilinogen <=> Hydroxymethylbilane. Reaction R00084 (hemC), as in step 5 of module M00121.
Step 5: Hydroxymethylbilane <=> Uroporphyrinogen III. Reaction R03165.
